De Novo Triacylglycerol Biosynthesis TG(18:3(9Z,12Z,15Z)/20:0/18:4(6Z,9Z,12Z,15Z)) (PW175829)

Organism: Rattus norvegicus
Category: Metabolic
Propagated by homology from PW026521

Reactions among these elements:
1. Dihydroxyacetone phosphate + NADH => Glycerol 3-phosphate + NAD; catalysed by Glycerol-3-phosphate dehydrogenase [NAD(+)], cytoplasmic
2. α-Linolenoyl-CoA + Glycerol 3-phosphate => Coenzyme A + LysoPA(18:3(9Z,12Z,15Z)/0:0); catalysed by Glycerol-3-phosphate acyltransferase (Gpat2)
3. LysoPA(18:3(9Z,12Z,15Z)/0:0) + Eicosanoyl-CoA => Coenzyme A + PA(18:3(9Z,12Z,15Z)/20:0); catalysed by 1-Acyl-sn-glycerol-3-phosphate acyltransferase
4. PA(18:3(9Z,12Z,15Z)/20:0) + Water => DG(18:3(9Z,12Z,15Z)/20:0/0:0) + Phosphate; catalysed by Phosphatidate phosphatase
5. DG(18:3(9Z,12Z,15Z)/20:0/0:0) + Stearidonoyl-CoA => TG(18:3(9Z,12Z,15Z)/20:0/18:4(6Z,9Z,12Z,15Z)) + Coenzyme A; catalysed by Diacylglycerol O-acyltransferase

Proteins:
Glycerol-3-phosphate dehydrogenase [NAD(+)], cytoplasmic (Gpd1, Q5I0F4)

Metabolites:
Coenzyme A; DG(18:3(9Z,12Z,15Z)/20:0/0:0); Dihydroxyacetone phosphate; Eicosanoyl-CoA; Glycerol 3-phosphate; Hydrogen Ion; LysoPA(18:3(9Z,12Z,15Z)/0:0); NAD; NADH; PA(18:3(9Z,12Z,15Z)/20:0); Phosphate; Stearidonoyl-CoA; TG(18:3(9Z,12Z,15Z)/20:0/18:4(6Z,9Z,12Z,15Z)); Water; α-Linolenoyl-CoA

Description:
A triglyceride (TG, triacylglycerol, TAG, or triacylglyceride) is an ester derived from glycerol and three fatty acids. Triglycerides are the main constituents of body fat in humans and other animals, as well as vegetable fat. They are also present in the blood to enable the bidirectional transference of adipose fat and blood glucose from the liver, and are a major component of human skin oils. (Wikipedia) De novo biosynthesis of triglycerides is also known as the phosphatidic acid pathway, and it is mainly associated with the liver and adipose tissue. All membrane-localized enzymes are coloured dark green in the image. First, dihydroxyacetone phosphate (or glycerone phosphate) from glycolysis is used by the cytosolic enzyme glycerol-3-phosphate dehydrogenase [NAD(+)] to synthesize sn-glycerol 3-phosphate. Second, the mitochondrial outer membrane enzyme glycerol-3-phosphate acyltransferase esterifies an acyl-group to the sn-1 position of sn-glycerol 3-phosphate to form 1-acyl-sn-glycerol 3-phosphate (lysophosphatidic acid or LPA). The next three steps are localized to the endoplasmic reticulum membrane. The enzyme 1-acyl-sn-glycerol-3-phosphate acyltransferase converts LPA into phosphatidic acid (1,2-diacyl-sn-glycerol 3-phosphate) by esterifying an acyl-group to the sn-2 position of the glycerol backbone. Next, magnesium-dependent phosphatidate phosphatase catalyzes the conversion of phosphatidic acid into diacylglycerol. Last, the enzyme diacylglycerol O-acyltransferase synthesizes triacylglycerol from diacylglycerol and a fatty acyl-CoA.